Cardiolipin Biosynthesis CL(a-13:0/i-19:0/i-20:0/a-21:0) (SMP0047768, PW048674)

Organism: Homo sapiens
Category: Disease

Summary
Cardiolipin (CL) is an important component of the inner mitochondrial membrane where it constitutes about 20% of the total lipid composition. It is essential for the optimal function of numerous enzymes that are involved in mitochondrial energy metabolism. (Wikipedia) Cardiolipin biosynthesis occurs mainly in the mitochondria, but there also exists an alternative synthesis route for CDP-diacylglycerol that takes place in the endoplasmic reticulum. This second route may supplement this pathway. All membrane-localized enzymes are coloured dark green in the image. First, dihydroxyacetone phosphate (or glycerone phosphate) from glycolysis is used by the cytosolic enzyme glycerol-3-phosphate dehydrogenase [NAD(+)] to synthesize sn-glycerol 3-phosphate. Second, the mitochondrial outer membrane enzyme glycerol-3-phosphate acyltransferase esterifies an acyl-group to the sn-1 position of sn-glycerol 3-phosphate to form 1-acyl-sn-glycerol 3-phosphate (lysophosphatidic acid or LPA). Third, the enzyme 1-acyl-sn-glycerol-3-phosphate acyltransferase converts LPA into phosphatidic acid (PA or 1,2-diacyl-sn-glycerol 3-phosphate) by esterifying an acyl-group to the sn-2 position of the glycerol backbone. PA is then transferred to the inner mitochondrial membrane to continue cardiolipin synthesis. Fourth, magnesium-dependent phosphatidate cytidylyltransferase catalyzes the conversion of PA into CDP-diacylglycerol. Fifth, CDP-diacylglycerol--glycerol-3-phosphate 3-phosphatidyltransferase synthesizes phosphatidylglycerophosphate (PGP). Sixth, phosphatidylglycerophosphatase and protein-tyrosine phosphatase dephosphorylates PGP to form phosphatidylglycerol (PG). Last, cardiolipin synthase catalyzes the synthesis of cardiolipin by transferring a phosphatidyl group from a second CDP-diacylglycerol to PG. It requires a divalent metal cation cofactor. Newly synthesized cardiolipins undergo remodeling, a process carried out by the enzyme tafazzin. A mutated tafazzin gene disrupts this post-synthetic remodeling and causes Barth syndrome (BTHS), an X-linked human disease (PMID: 16973164). BTHS patients seem to lack acyl specificity and consequently, many potential cardiolipin species can exist (PMID: 16226238).

Steps
1. NADH + Dihydroxyacetone phosphate + Hydrogen Ion => NAD + Glycerol 3-phosphate; enzyme: Glycerol-3-phosphate dehydrogenase [NAD(+)], cytoplasmic (GPD1)
2. Anteisotridecanoyl-CoA + Glycerol 3-phosphate => Coenzyme A + LPA(a-13:0/0:0); enzyme: Glycerol-3-phosphate acyltransferase 1, mitochondrial (GPAM)
3. LPA(a-13:0/0:0) + Isononadecanoyl-CoA => Coenzyme A + PA(a-13:0/i-19:0); enzyme: 1-acyl-sn-glycerol-3-phosphate acyltransferase epsilon (AGPAT5)
4. Cytidine triphosphate + PA(a-13:0/i-19:0) => CDP-DG(a-13:0/i-19:0) + Pyrophosphate; enzyme: Phosphatidate cytidylyltransferase 2 (CDS2); EC 2.7.7.41
5. CDP-DG(a-13:0/i-19:0) + Glycerol 3-phosphate => Cytidine monophosphate + PGP(a-13:0/i-19:0); enzyme: CDP-diacylglycerol--glycerol-3-phosphate 3-phosphatidyltransferase, mitochondrial (PGS1); EC 2.7.8.5
6. Water + PGP(a-13:0/i-19:0) => PG(a-13:0/i-19:0) + Phosphate; enzyme: Phosphatidylglycerophosphatase and protein-tyrosine phosphatase 1 (PTPMT1)
7. PG(a-13:0/i-19:0) + CDP-DG(i-20:0/a-21:0) => Cytidine monophosphate + CL(a-13:0/i-19:0/i-20:0/a-21:0); enzyme: Cardiolipin synthase (CRLS1)

Linked pathways
Glycolysis via Dihydroxyacetone phosphate

Proteins
Phosphatidate cytidylyltransferase 2 (CDS2, O95674); Cardiolipin synthase (CRLS1, Q9UJA2); CDP-diacylglycerol--glycerol-3-phosphate 3-phosphatidyltransferase, mitochondrial (PGS1, Q32NB8); Glycerol-3-phosphate acyltransferase 1, mitochondrial (GPAM, Q9HCL2); Glycerol-3-phosphate dehydrogenase [NAD(+)], cytoplasmic (GPD1, P21695); Phosphatidylglycerophosphatase and protein-tyrosine phosphatase 1 (PTPMT1, Q8WUK0); 1-acyl-sn-glycerol-3-phosphate acyltransferase epsilon (AGPAT5, Q9NUQ2)

Metabolites
Anteisotridecanoyl-CoA; CDP-DG(a-13:0/i-19:0); CDP-DG(i-20:0/a-21:0); CL(a-13:0/i-19:0/i-20:0/a-21:0); Coenzyme A; Cytidine monophosphate; Cytidine triphosphate; Dihydroxyacetone phosphate; Glycerol 3-phosphate; Hydrogen Ion; Isononadecanoyl-CoA; LPA(a-13:0/0:0); NAD; NADH; PA(a-13:0/i-19:0); PG(a-13:0/i-19:0); PGP(a-13:0/i-19:0); Phosphate; Pyrophosphate; Water

References
PMID 16678169, PMID 21173190, PMID 22409430, PMID 18238778, PMID 16460752, PMID 24549054, PMID 7772607, PMID 14702039, PMID 17974005